Organism: Bos taurus
Category: Metabolite Pathway / Metabolic
Propagated by homology from SMP0019359

Summary:
A triglyceride (TG, triacylglycerol, TAG, or triacylglyceride) is an ester derived from glycerol and three fatty acids. Triglycerides are the main constituents of body fat in humans and other animals, as well as vegetable fat. They are also present in the blood to enable the bidirectional transference of adipose fat and blood glucose from the liver, and are a major component of human skin oils. (Wikipedia) De novo biosynthesis of triglycerides is also known as the phosphatidic acid pathway, and it is mainly associated with the liver and adipose tissue. All membrane-localized enzymes are coloured dark green in the image. First, dihydroxyacetone phosphate (or glycerone phosphate) from glycolysis is used by the cytosolic enzyme glycerol-3-phosphate dehydrogenase [NAD(+)] to synthesize sn-glycerol 3-phosphate. Second, the mitochondrial outer membrane enzyme glycerol-3-phosphate acyltransferase esterifies an acyl-group to the sn-1 position of sn-glycerol 3-phosphate to form 1-acyl-sn-glycerol 3-phosphate (lysophosphatidic acid or LPA). The next three steps are localized to the endoplasmic reticulum membrane. The enzyme 1-acyl-sn-glycerol-3-phosphate acyltransferase converts LPA into phosphatidic acid (1,2-diacyl-sn-glycerol 3-phosphate) by esterifying an acyl-group to the sn-2 position of the glycerol backbone. Next, magnesium-dependent phosphatidate phosphatase catalyzes the conversion of phosphatidic acid into diacylglycerol. Last, the enzyme diacylglycerol O-acyltransferase synthesizes triacylglycerol from diacylglycerol and a fatty acyl-CoA.

Proteins:
Glycerol-3-phosphate dehydrogenase [NAD(+)], cytoplasmic (GPD1, Q5EA88)

Metabolites:
Coenzyme A; DG(20:0/18:3(9Z,12Z,15Z)/0:0); Dihydroxyacetone phosphate; Eicosanoyl-CoA; Eicosatetraenoyl-CoA; Glycerol 3-phosphate; Hydrogen Ion; LysoPA(20:0/0:0); NAD; NADH; PA(20:0/18:3(9Z,12Z,15Z)); Phosphate; TG(20:0/18:3(9Z,12Z,15Z)/20:4(8Z,11Z,14Z,17Z)); Water; α-Linolenoyl-CoA

Reactions among these elements:
1. Dihydroxyacetone phosphate + NADH => Glycerol 3-phosphate + NAD; catalyst: Glycerol-3-phosphate dehydrogenase [NAD(+)], cytoplasmic (GPD1)
2. Eicosanoyl-CoA + Glycerol 3-phosphate => Coenzyme A + LysoPA(20:0/0:0); catalyst: Glycerol-3-phosphate acyltransferase (GNPAT)
3. LysoPA(20:0/0:0) + α-Linolenoyl-CoA => Coenzyme A + PA(20:0/18:3(9Z,12Z,15Z)); catalyst: 1-Acyl-sn-glycerol-3-phosphate acyltransferase
4. PA(20:0/18:3(9Z,12Z,15Z)) + Water => DG(20:0/18:3(9Z,12Z,15Z)/0:0) + Phosphate; catalyst: Phosphatidate phosphatase
5. DG(20:0/18:3(9Z,12Z,15Z)/0:0) + Eicosatetraenoyl-CoA => TG(20:0/18:3(9Z,12Z,15Z)/20:4(8Z,11Z,14Z,17Z)) + Coenzyme A; catalyst: Diacylglycerol O-acyltransferase

References:
PMID 16305752, PMID 16276094, PMID 11860120, PMID 19393038, PMID 11827942, PMID 12077321

Pathway: De Novo Triacylglycerol Biosynthesis TG(20:0/18:3(9Z,12Z,15Z)/20:4(8Z,11Z,14Z,17Z)) (SMP0152958)